Inositol phosphate metabolism in Limosilactobacillus reuteri
Subsystem of Lactobacillus reuteri strain KLR1004 (Tjmoutinho/Lactobacillus), a genome-scale metabolic model of Limosilactobacillus reuteri. It holds 3 reactions and 2 genes.
The model file names no subsystems; reactions are grouped by the subsystem or pathway that their identifiers have in BiGG, VMH, KEGG or MetaCyc, so a group may be only a fragment of its pathway.

1. 1D-myo-Inositol 1-phosphate phosphohydrolase (rxn00881_c), EC 3.1.3.25
   H2O + Inositol 1-phosphate -> Phosphate + L-Inositol  (cytosol)
   Genes: 1598_._295_._peg_._1473

2. 1D-myo-Inositol 4-phosphate phosphohydrolase (rxn00882_c), EC 3.1.3.25
   H2O + Inositol 4-phosphate -> Phosphate + L-Inositol  (cytosol)
   Genes: 1598_._295_._peg_._1473

3. 3D-(3,5/4)-Trihydroxycyclohexane-1,2-dione acylhydrolase (decyclizing) (rxn12147_c), EC 3.7.1.-, 3.7.1.22
   H2O + DKDI -> H+ + 5-Deoxy glucuronic acid  (cytosol)
   Genes: 1598_._295_._peg_._1687

Genes: 1598_._295_._peg_._1473, 1598_._295_._peg_._1687